A KEGG organism pathway
Organism: Chryseobacterium sp. POL2 (Prokaryotes > Bacteria > Bacteroidota > Chryseobacterium)
Projected from a reference pathway through KEGG orthologs, so not all of it need apply to this organism.
Only part of this genome's gene assignments is listed here.

Genes:
* ruvC (G6R40_11870): crossover junction endodeoxyribonuclease RuvC [K01159; EC 3.1.21.10]
* dnaB (G6R40_10605): replicative DNA helicase [K02314; EC 5.6.2.3]
* dnaG (G6R40_00655): DNA primase [K02316; EC 2.7.7.101]
* polA (G6R40_04145): DNA polymerase I [K02335; EC 2.7.7.7]
* dnaE (G6R40_06590): DNA polymerase III subunit alpha [K02337; EC 2.7.7.7]
* G6R40_08345: DNA polymerase III subunit alpha [K02337; EC 2.7.7.7]
* dnaN (G6R40_05115): DNA polymerase III subunit beta [K02338; EC 2.7.7.7]
* holA (G6R40_03175): DNA polymerase III subunit delta [K02340; EC 2.7.7.7]
* G6R40_10475: 3'-5' exonuclease [K02342; EC 2.7.7.7]
* dnaX (G6R40_14390): DNA polymerase III subunit gamma/tau [K02343; EC 2.7.7.7]
* G6R40_00275: single-stranded DNA-binding protein [K03111]
* sbcD (G6R40_08085): DNA repair protein SbcD/Mre11 [K03547]
* ruvB (G6R40_13210): holliday junction DNA helicase RuvB [K03551; EC 5.6.2.4]
* recA (G6R40_03835): recombination protein RecA [K03553]
* recO (G6R40_12770): DNA repair protein RecO (recombination protein O) [K03584]
* recN (G6R40_09970): DNA repair protein RecN (Recombination protein N) [K03631]
* recQ (G6R40_00925): DNA helicase RecQ [K03654; EC 5.6.2.4]
* G6R40_06820: RecQ family ATP-dependent DNA helicase [K03654; EC 5.6.2.4]
* recG (G6R40_12805): ATP-dependent DNA helicase RecG [K03655; EC 5.6.2.4]
* priA (G6R40_04730): primosomal protein N' (replication factor Y) (superfamily II helicase) [K04066; EC 5.6.2.4]
* recJ (G6R40_11315): single-stranded-DNA-specific exonuclease [K07462; EC 3.1.-.-]

The pathway described above: Homologous recombination - Chryseobacterium sp. POL2
KEGG pathway chrp03440
Class: Genetic Information Processing > Replication and repair
